Cardiolipin Biosynthesis CL(15:0/15:1(11Z)/16:1(9Z)/18:1(11Z)) (PW011549)

Organism: Saccharomyces cerevisiae S288C
Source: YMDB

Proteins:
Probable 1-acyl-sn-glycerol-3-phosphate acyltransferase (SLC1, YDL052C, P33333); Glycerol-3-phosphate O-acyltransferase 1 (GPT1, YBL011W, P32784); Glycerol-3-phosphate O-acyltransferase 2 (GPT2, YKR067W, P36148); Lysophospholipid acyltransferase (ALE1, YOR175C, Q08548); CDP-diacylglycerol--glycerol-3-phosphate 3-phosphatidyltransferase (PGS1, YCL004W, P25578); Phosphatidate cytidylyltransferase (CDS1, YBR029C, P38221); Cardiolipin synthase (CRD1, YDL142C, Q07560); Lipase 5 (TGL5, YOR081C, Q12043); Lipase 4 (TGL4, YKR089C, P36165); Phosphatidylglycerophosphatase GEP4, mitochondrial (GEP4, YHR100C, P38812); Taz1p (N1NWI7); Cld1p (N1P9W4); Mitochondrial distribution and morphology protein 35 (MDM35, YKL053C-A, O60200); Mitochondrial distribution and morphology protein 10 (MDM10, YAL010C, P18409); Maintenance of mitochondrial morphology protein 1 (MMM1, YLL006W, P41800); Mitochondrial distribution and morphology protein 34 (MDM34, YGL219C, P53083); Phosphatidate cytidylyltransferase, mitochondrial (TAM41, YGR046W, P53230); Protein UPS1, mitochondrial (UPS1, YLR193C, Q05776); Lysophosphatidic acid:oleoyl-CoA acyltransferase 1 (LOA1, YPR139C, Q06508); Mitochondrial distribution and morphology protein 12 (MDM12, YOL009C, Q92328)

Metabolites:
Coenzyme A; Glycerol 3-phosphate; Pyrophosphate; LPA(16:0/0:0); Cytidine triphosphate; Palmityl-CoA; Dihydroxyacetone phosphate; Cytidine monophosphate; NADPH; NADP; hexadec-2-enoyl-CoA; palmitoyl-CoA; hydron; water; phosphate; PA(16:0/16:1(9Z)); CL(15:0/15:1(11Z)/16:1(9Z)/18:1(11Z)); 1-MLCL(0:0/16:0/16:0/16:0); 2-MLCL(16:0/16:0/16:0/0:0); CDP-DG(15:0/15:1(11Z)); CDP-DG(16:1(9Z)/18:1(11Z)); PA(15:0/15:1(11Z)); PGP(15:0/15:1(11Z)); PG(15:0/15:1(11Z)); Glycerone phosphate

Reactions of these enzymes among the pathway's metabolites:
1. PA(15:0/15:1(11Z)) + Hydrogen Ion + Cytidine triphosphate => Pyrophosphate + CDP-DG(15:0/15:1(11Z)); enzyme: Phosphatidate cytidylyltransferase (CDS1), Phosphatidate cytidylyltransferase, mitochondrial (TAM41)
2. CDP-DG(15:0/15:1(11Z)) + Glycerol 3-phosphate => PGP(15:0/15:1(11Z)) + Hydrogen Ion + Cytidine monophosphate; enzyme: CDP-diacylglycerol--glycerol-3-phosphate 3-phosphatidyltransferase (PGS1)
3. PGP(15:0/15:1(11Z)) + Water => Phosphate + PG(15:0/15:1(11Z)); enzyme: Phosphatidylglycerophosphatase GEP4, mitochondrial (GEP4)
4. PG(15:0/15:1(11Z)) + CDP-DG(16:1(9Z)/18:1(11Z)) => Cytidine monophosphate + Hydrogen Ion + CL(15:0/15:1(11Z)/16:1(9Z)/18:1(11Z)); enzyme: Cardiolipin synthase (CRD1)
5. CL(15:0/15:1(11Z)/16:1(9Z)/18:1(11Z)) => 1-MLCL(0:0/16:0/16:0/16:0); enzyme: Cld1p (N1P9W4)
6. 2-MLCL(16:0/16:0/16:0/0:0) => CL(15:0/15:1(11Z)/16:1(9Z)/18:1(11Z)); enzyme: Taz1p (N1NWI7)